formaldehyde oxidation VII (THF pathway) in an organism or community that the file does not name
Subsystem of output_orthofinder_from_IAI1 (PaulineGHG/aucomana), a genome-scale metabolic model of an organism or community that the file does not name. It holds 3 reactions and 2 genes.

reaction | equation | compartment | EC | gene rule | PMID
METHYLENETHFDEHYDROG-NADP-RXN: bifunctional 5,10-methylene-tetrahydrofolate dehydrogenase and 5,10-methylene-tetrahydrofolate cyclohydrolase | a 5,10-methylenetetrahydrofolate + NADP+ <=> a 5,10-methenyltetrahydrofolate + NADPH | cytosol | - | EC042_0572 | -
METHENYLTHFCYCLOHYDRO-RXN: bifunctional 5,10-methylene-tetrahydrofolate dehydrogenase and 5,10-methylene-tetrahydrofolate cyclohydrolase | a 5,10-methenyltetrahydrofolate + H2O <=> an N10-formyltetrahydrofolate + H+ | cytosol | - | EC042_0572 | -
FORMYLTHFDEFORMYL-RXN: formyltetrahydrofolate hydrolase | an N10-formyltetrahydrofolate + H2O => a tetrahydrofolate + formate + H+ | cytosol | - | EC042_1288 | -

Genes: EC042_1288, EC042_0572